Pathway: Metabolic pathways - Agelaius tricolor (tricolored blackbird) (part 8 of 12)
KEGG pathway atrc01100
Organism: Agelaius tricolor (tricolored blackbird) (Eukaryotes > Animals > Birds > Passeriformes)
Derived from the reference map by orthology, which does not show that the pathway is active here.
Only part of this genome's gene assignments is listed here.

[Further reactions]
* Tetrahydrofolate <=> 5,10-Methenyltetrahydrofolate. 5'-Phosphoribosylglycinamide + 5,10-Methenyltetrahydrofolate + H2O <=> 5'-Phosphoribosyl-N-formylglycinamide + Tetrahydrofolate (R04326, EC 2.1.2.2). Catalysed by phosphoribosylamine--glycine ligase / phosphoribosylglycinamide formyltransferase / phosphoribosylformylglycinamidine cyclo-ligase: GART, 139591888.
* Folate <=> Tetrahydrofolate. Tetrahydrofolate + 2 NADP+ <=> Folate + 2 NADPH + 2 H+ (R00940, EC 1.5.1.3). Catalysed by dihydrofolate reductase: DHFR.
* Dihydrofolate <=> Folate. Dihydrofolate + NADP+ <=> Folate + NADPH + H+ (R02236, EC 1.5.1.3). Catalysed by dihydrofolate reductase: DHFR.
* L-Methionine <=> 4-Methylthio-2-oxobutanoic acid. L-Methionine + H2O + Oxygen <=> 4-Methylthio-2-oxobutanoic acid + Ammonia + Hydrogen peroxide (R00648, EC 1.4.3.2). Catalysed by L-amino-acid oxidase: IL4I1.
* Thiosulfate <=> Sulfite. Thiosulfate + Cyanide ion <=> Sulfite + Thiocyanate (R01931, EC 2.8.1.1). Catalysed by thiosulfate/3-mercaptopyruvate sulfurtransferase: MPST, TST.
* AMP <=> Adenosine. ATP + Adenosine <=> ADP + AMP (R00185, EC 2.7.1.20). Catalysed by adenosine kinase: ADK (139595540).
* Adenosine <=> Adenine. Adenosine + Orthophosphate <=> Adenine + alpha-D-Ribose 1-phosphate (R01561, EC 2.4.2.1). Catalysed by purine-nucleoside phosphorylase: PNP, 139596123; purine-nucleoside/S-methyl-5'-thioadenosine phosphorylase / adenosine deaminase: LACC1.
* AMP <=> Adenine. AMP + Diphosphate <=> Adenine + 5-Phospho-alpha-D-ribose 1-diphosphate (R00190, EC 2.4.2.7). Catalysed by adenine phosphoribosyltransferase: APRT (139596514).
* P1,P4-Bis(5'-adenosyl)tetraphosphate <=> ATP. P1,P4-Bis(5'-adenosyl)tetraphosphate + H2O <=> ATP + AMP (R00184, EC 3.6.1.17). Catalysed by bis(5'-nucleosidyl)-tetraphosphatase: NUDT2 (139589345).
* ATP <=> AMP. ATP + H2O <=> AMP + Diphosphate (R00087, EC 3.6.1.9). Catalysed by ectonucleotide pyrophosphatase/phosphodiesterase family member 1/3: ENPP1, ENPP3.
* ATP <=> 3',5'-Cyclic AMP. ATP <=> 3',5'-Cyclic AMP + Diphosphate (R00089, EC 4.6.1.1). Catalysed by adenylate cyclase 1: ADCY1; adenylate cyclase 2: ADCY2; adenylate cyclase 3: ADCY3; adenylate cyclase 5: ADCY5; adenylate cyclase 6: ADCY6; adenylate cyclase 7: ADCY7; adenylate cyclase 8: ADCY8; adenylate cyclase 9: ADCY9.
* 3',5'-Cyclic AMP <=> AMP. 3',5'-Cyclic AMP + H2O <=> AMP (R00191, EC 3.1.4.17, 3.1.4.53). Catalysed by cAMP-specific phosphodiesterase 4: PDE4D (139589186), PDE4B (139594584), PDE4C (139602189); cGMP-inhibited 3',5'-cyclic phosphodiesterase B: PDE3B; dual 3',5'-cyclic-AMP and -GMP phosphodiesterase 11: PDE11A; calcium/calmodulin-dependent 3',5'-cyclic nucleotide phosphodiesterase: PDE1C, PDE1A; cGMP-dependent 3',5'-cyclic phosphodiesterase: PDE2A; high affinity cAMP-specific 3',5'-cyclic phosphodiesterase 7: PDE7A (139586714), PDE7B (139592984); high affinity cAMP-specific and IBMX-insensitive 3',5'-cyclic phosphodiesterase 8: PDE8B (139589126), PDE8A (139596837); cAMP and cAMP-inhibited cGMP 3',5'-cyclic phosphodiesterase 10: PDE10A; cGMP-inhibited 3',5'-cyclic phosphodiesterase A: PDE3A.
* dATP <=> dADP. dATP + Pyruvate <=> dADP + Phosphoenolpyruvate (R01138, EC 2.7.1.40). Catalysed by pyruvate kinase: PKM.
* dADP <=> dAMP. ATP + dAMP <=> ADP + dADP (R01547, EC 2.7.4.3). Catalysed by adenylate kinase: AK7, AK5, AK4, AK2, AK1, AK8; adenylate kinase: AK6; adenylate/nucleoside-diphosphate kinase: AK9.
* dAMP <=> Deoxyadenosine. dAMP + H2O <=> Deoxyadenosine + Orthophosphate (R02088, EC 3.1.3.5, 3.1.3.89). Catalysed by 5'-nucleotidase: 139585182, 139590291, NT5C1B, NT5M, NT5C2, NT5C, NT5C1A; 5'-deoxynucleotidase: HDDC2; 5'-nucleotidase: NT5E.
* Deoxyadenosine <=> Deoxyinosine. Deoxyadenosine + H2O <=> Deoxyinosine + Ammonia (R02556, EC 3.5.4.4). Catalysed by adenosine deaminase: ADA; adenosine deaminase CECR1: ADA2.
* Deoxyadenosine <=> Adenine. Deoxyadenosine + Orthophosphate <=> Adenine + 2-Deoxy-D-ribose 1-phosphate (R02557, EC 2.4.2.1). Catalysed by purine-nucleoside phosphorylase: PNP, 139596123.
* dAMP <=> Deoxyadenosine. ATP + Deoxyadenosine <=> ADP + dAMP (R02089, EC 2.7.1.76). Catalysed by deoxycitidine/deoxyadenosine/deoxyguanosine kinase: DCK, 139597710.
* Sulfite <=> Sulfate. Sulfite + Oxygen + H2O <=> Sulfate + Hydrogen peroxide (R00533, EC 1.8.3.1). Catalysed by sulfite oxidase: SUOX (139586821).
* Hydrogen sulfide <=> S-Sulfanylglutathione. Hydrogen sulfide + Glutathione + Quinone <=> S-Sulfanylglutathione + Hydroquinone (R11929, EC 1.8.5.8). Catalysed by eukaryotic sulfide quinone oxidoreductase: SQOR (139596849).
* S-Sulfanylglutathione <=> Sulfite. S-Sulfanylglutathione + Oxygen + H2O <=> Glutathione + Sulfite (R08678, EC 1.13.11.18). Catalysed by sulfur dioxygenase: ETHE1 (139586086).
* Cob(I)yrinate a,c diamide <=> Adenosyl cobyrinate a,c diamide. Cob(I)yrinate a,c diamide + ATP <=> Adenosyl cobyrinate a,c diamide + Triphosphate (R05220, EC 2.5.1.17). Catalysed by cob(I)alamin adenosyltransferase: MMAB.
* 1-(5'-Phosphoribosyl)-5-amino-4-imidazolecarboxamide <=> 5-Amino-4-imidazolecarboxyamide. 1-(5'-Phosphoribosyl)-5-amino-4-imidazolecarboxamide + Diphosphate <=> 5-Amino-4-imidazolecarboxyamide + 5-Phospho-alpha-D-ribose 1-diphosphate (R04378, EC 2.4.2.7). Catalysed by adenine phosphoribosyltransferase: APRT.
* Hypoxanthine <=> Deoxyinosine. Deoxyinosine + Orthophosphate <=> Hypoxanthine + 2-Deoxy-D-ribose 1-phosphate (R02748, EC 2.4.2.1). Catalysed by purine-nucleoside phosphorylase: PNP, 139596123.
* IMP <=> Hypoxanthine. IMP + Diphosphate <=> Hypoxanthine + 5-Phospho-alpha-D-ribose 1-diphosphate (R01132, EC 2.4.2.8). Catalysed by hypoxanthine phosphoribosyltransferase: 139596580, HPRT1.
* IMP <=> GMP. IMP + Ammonia + NADP+ <=> GMP + NADPH + H+ (R01134, EC 1.7.1.7). Catalysed by GMP reductase: GMPR (139602064).
* Dimethylallyl diphosphate <=> tRNA containing 6-isopentenyladenosine. Dimethylallyl diphosphate + tRNA adenine <=> Diphosphate + tRNA containing 6-isopentenyladenosine (R01122, EC 2.5.1.75). Catalysed by tRNA dimethylallyltransferase: TRIT1 (139603075).
* 3-Methyl-2-oxobutanoic acid <=> [Dihydrolipoyllysine-residue (2-methylpropanoyl)transferase] S-(2-methylpropanoyl)dihydrolipoyllysine. 3-Methyl-2-oxobutanoic acid + Enzyme N6-(lipoyl)lysine <=> [Dihydrolipoyllysine-residue (2-methylpropanoyl)transferase] S-(2-methylpropanoyl)dihydrolipoyllysine + CO2 (R01701, EC 1.2.4.4). Catalysed by 2-oxoisovalerate dehydrogenase E1 component subunit alpha: BCKDHA; 2-oxoisovalerate dehydrogenase E1 component subunit beta: BCKDHB.
* 2-Oxobutanoate <=> 2-(alpha-Hydroxypropyl)thiamine diphosphate. 2-Oxobutanoate + Thiamin diphosphate <=> 2-(alpha-Hydroxypropyl)thiamine diphosphate + CO2 (R10996, EC 1.2.4.4). Catalysed by 2-oxoisovalerate dehydrogenase E1 component subunit alpha: BCKDHA; 2-oxoisovalerate dehydrogenase E1 component subunit beta: BCKDHB.
* 2-(alpha-Hydroxypropyl)thiamine diphosphate <=> Enzyme N6-(S-propyldihydrolipoyl)lysine. 2-(alpha-Hydroxypropyl)thiamine diphosphate + Enzyme N6-(lipoyl)lysine <=> Enzyme N6-(S-propyldihydrolipoyl)lysine + Thiamin diphosphate (R10997, EC 1.2.4.4). Catalysed by 2-oxoisovalerate dehydrogenase E1 component subunit alpha: BCKDHA; 2-oxoisovalerate dehydrogenase E1 component subunit beta: BCKDHB.
* (S)-3-Methyl-2-oxopentanoic acid <=> [Dihydrolipoyllysine-residue (2-methylpropanoyl)transferase] S-(2-methylbutanoyl)dihydrolipoyllysine. (S)-3-Methyl-2-oxopentanoic acid + Enzyme N6-(lipoyl)lysine <=> [Dihydrolipoyllysine-residue (2-methylpropanoyl)transferase] S-(2-methylbutanoyl)dihydrolipoyllysine + CO2 (R04225, EC 1.2.4.4). Catalysed by 2-oxoisovalerate dehydrogenase E1 component subunit alpha: BCKDHA; 2-oxoisovalerate dehydrogenase E1 component subunit beta: BCKDHB.
* (S)-2-Methylbutanoyl-CoA <=> [Dihydrolipoyllysine-residue (2-methylpropanoyl)transferase] S-(2-methylbutanoyl)dihydrolipoyllysine. (S)-2-Methylbutanoyl-CoA + Enzyme N6-(dihydrolipoyl)lysine <=> CoA + [Dihydrolipoyllysine-residue (2-methylpropanoyl)transferase] S-(2-methylbutanoyl)dihydrolipoyllysine (R03174, EC 2.3.1.168). Catalysed by 2-oxoisovalerate dehydrogenase E2 component (dihydrolipoyl transacylase): DBT.
* D-Fructose <=> D-Fructose 1-phosphate. ATP + D-Fructose <=> ADP + D-Fructose 1-phosphate (R00866, EC 2.7.1.3). Catalysed by ketohexokinase: KHK (139584848).
* D-Fructose 1-phosphate <=> Glycerone phosphate. D-Fructose 1-phosphate <=> Glycerone phosphate + D-Glyceraldehyde (R02568, EC 4.1.2.13). Catalysed by fructose-bisphosphate aldolase, class I: ALDOC, 139604586.
* alpha-D-Glucose <=> beta-D-Glucose (R01602, EC 5.1.3.3). Catalysed by aldose 1-epimerase: GALM.
* beta-D-Glucose <=> beta-D-Glucose 6-phosphate. ATP + beta-D-Glucose <=> ADP + beta-D-Glucose 6-phosphate (R01600, EC 2.7.1.2). Catalysed by glucokinase: GCK.
* beta-D-Glucose <=> beta-D-Glucose 6-phosphate. beta-D-Glucose + ADP <=> beta-D-Glucose 6-phosphate + AMP (R09086, EC 2.7.1.147). Catalysed by ADP-dependent glucokinase: ADPGK.
* alpha-D-Glucose <=> Dextrin. Dextrin + H2O <=> D-Glucose + Dextrin (R01791, EC 3.2.1.3). Catalysed by maltase-glucoamylase: SI (139595142).
* alpha-D-Glucose 6-phosphate <=> alpha-D-Glucose. alpha-D-Glucose 6-phosphate + H2O <=> alpha-D-Glucose + Orthophosphate (R01788, EC 3.1.3.9). Catalysed by glucose-6-phosphatase: G6PC2 (139593710), G6PC3 (139601721), G6PC1 (139601834).
* (Man)1 (Ser/Thr)1 <=> (GlcNAc)1 (Man)1 (Ser/Thr)1. UDP-N-acetyl-D-glucosamine + G13027 <=> UDP + G13026 (R07619, EC 2.4.1.-). Catalysed by beta-1,2-N-acetylglucosaminyltransferase: POMGNT1 (139594470).
* (GlcNAc)1 (Man)1 (Ser/Thr)1 <=> (GlcNAc)2 (Man)1 (Ser/Thr)1. UDP-N-acetyl-D-glucosamine + G13026 <=> UDP + G13028 (R07621, EC 2.4.1.-). Catalysed by mannosyl alpha-1,6-glycoprotein beta-1,6-N-acetyl-glucosaminyltransferase, isozyme B: MGAT5B.
* CTP <=> CMP. CTP + H2O <=> CMP + Diphosphate (R00515, EC 3.6.1.9, 3.6.1.-). Catalysed by ectonucleotide pyrophosphatase/phosphodiesterase family member 1/3: ENPP1, ENPP3; putative bifunctional nucleoside triphosphate pyrophosphatase / methyltransferase: ASMTL (139604153).
* CMP <=> Cytidine. CMP + H2O <=> Cytidine + Orthophosphate (R00511, EC 3.1.3.5). Catalysed by 5'-nucleotidase: 139585182, 139590291, NT5C1B, NT5M, NT5C2, NT5C, NT5C1A; 5'-nucleotidase: NT5E.
* Cytidine <=> Uridine. Cytidine + H2O <=> Uridine + Ammonia (R01878, EC 3.5.4.5). Catalysed by cytidine deaminase: CDA (139600604).
* Malonate <=> Malonyl-CoA. ATP + Malonate + CoA <=> AMP + Diphosphate + Malonyl-CoA (R12300, EC 6.2.1.76, 6.2.1.-). Catalysed by malonyl-CoA/methylmalonyl-CoA synthetase: ACSF3.
* Uracil <=> Pseudouridine 5'-phosphate. Uracil + D-Ribose 5-phosphate <=> Pseudouridine 5'-phosphate + H2O (R01055, EC 4.2.1.70). Catalysed by pseudouridylate synthase / pseudouridine kinase: 139587848.
* CMP <=> Cytidine. ATP + Cytidine <=> ADP + CMP (R00513, EC 2.7.1.48). Catalysed by uridine kinase: 139584884, UCK2 (139594136), UCKL1 (139599393), UCK1 (139603327).
* CMP <=> Cytidine. UTP + Cytidine <=> UDP + CMP (R00516). Catalysed by uridine kinase: 139584884, UCK2, UCKL1, UCK1.
* CMP <=> Cytidine. GTP + Cytidine <=> GDP + CMP (R00517, EC 2.7.1.48). Catalysed by uridine kinase: 139584884, UCK2, UCKL1, UCK1.
* CMP <=> Cytidine. dATP + Cytidine <=> dADP + CMP (R01548). Catalysed by uridine kinase: 139584884, UCK2, UCKL1, UCK1.
* CMP <=> Cytidine. dGTP + Cytidine <=> dGDP + CMP (R02091). Catalysed by uridine kinase: 139584884, UCK2, UCKL1, UCK1.
* CMP <=> Cytidine. dCTP + Cytidine <=> dCDP + CMP (R02371). Catalysed by uridine kinase: 139584884, UCK2, UCKL1, UCK1.
* CMP <=> Cytidine. dUTP + Cytidine <=> dUDP + CMP (R02372). Catalysed by uridine kinase: 139584884, UCK2, UCKL1, UCK1.
* CDP <=> CMP. ATP + CMP <=> ADP + CDP (R00512, EC 2.7.4.14). Catalysed by UMP-CMP kinase: CMPK1.
* dUDP <=> dUMP. ATP + dUMP <=> ADP + dUDP (R02098, EC 2.7.4.9). Catalysed by dTMP kinase: DTYMK.
* dUMP <=> dCMP. dCMP + H2O <=> dUMP + Ammonia (R01663, EC 3.5.4.12). Catalysed by dCMP deaminase: DCTD (139592379).
* L-Lysine + Biotin <=> Biocytin. Biocytin + H2O <=> Biotin + L-Lysine (R01077, EC 3.5.1.12). Catalysed by biotinidase: BTD (139591097).
* D-Proline <=> 1-Pyrroline-2-carboxylate. D-Proline + Oxygen <=> 1-Pyrroline-2-carboxylate + Hydrogen peroxide (R02894, EC 1.4.3.3). Catalysed by D-amino-acid oxidase: DAO.
* Cadaverine <=> 5-Aminopentanal. Cadaverine + H2O + Oxygen <=> 5-Aminopentanal + Ammonia + Hydrogen peroxide (R06740, EC 1.4.3.21). Catalysed by primary-amine oxidase: 139601797.
* (S)-2,3,4,5-Tetrahydropyridine-2-carboxylate <=> L-Pipecolate. L-Pipecolate + Oxygen <=> (S)-2,3,4,5-Tetrahydropyridine-2-carboxylate + Hydrogen peroxide (R02204, EC 1.5.3.7). Catalysed by sarcosine oxidase / L-pipecolate oxidase: PIPOX.
* L-Serine <=> D-Serine (R00589, EC 5.1.1.18). Catalysed by serine racemase: SRR (139600056).
* D-Serine <=> Pyruvate. D-Serine <=> Pyruvate + Ammonia (R00221, EC 4.3.1.18). Catalysed by D-serine ammonia-lyase: 139605018.
* L-Serine <=> Dehydroalanine. L-Serine <=> Dehydroalanine + H2O (R00590, EC 4.3.1.17). Catalysed by L-serine/L-threonine ammonia-lyase: SDSL.
* L-Serine <=> L-Cysteine. L-Serine + Hydrogen sulfide <=> L-Cysteine + H2O (R00891, EC 4.2.1.22). Catalysed by cystathionine beta-synthase: 139591905.
* L-Serine <=> 5,10-Methylenetetrahydromethanopterin. L-Serine + 5,6,7,8-Tetrahydromethanopterin <=> 5,10-Methylenetetrahydromethanopterin + Glycine + H2O (R09099, EC 2.1.2.1). Catalysed by glycine hydroxymethyltransferase: SHMT1, SHMT2.
* Chitobiose <=> N-Acetyl-D-glucosamine. Chitobiose + H2O <=> 2 N-Acetyl-D-glucosamine (R00022, EC 3.2.1.52). Catalysed by hexosaminidase: HEXB, HEXA.
* Uroporphyrinogen I <=> Coproporphyrinogen I. Uroporphyrinogen I <=> Coproporphyrinogen I + 4 CO2 (R04972, EC 4.1.1.37). Catalysed by uroporphyrinogen decarboxylase: UROD.
* Heme <=> Biliverdin. Heme + 3 [Reduced NADPH---hemoprotein reductase] + 3 Oxygen <=> Biliverdin + CO + Fe2+ + 3 [Oxidized NADPH---hemoprotein reductase] + 3 H2O (R00311, EC 1.14.14.18). Catalysed by heme oxygenase 1: HMOX1 (139587962).
* Heme <=> Cytochrome c. Cytochrome c <=> Apocytochrome c + Heme (R02480, EC 4.4.1.17). Catalysed by cytochrome c heme-lyase: HCCS (139594306).
* Heme <=> Heme O. Heme + H2O + trans,trans-Farnesyl diphosphate <=> Heme O + Diphosphate (R07411, EC 2.5.1.141). Catalysed by heme o synthase: COX10 (139602633).
* Heme O <=> Heme A. Heme O + H2O + 2 Acceptor <=> Heme A + 2 Reduced acceptor (R07412, EC 1.17.99.9). Catalysed by heme a synthase: COX15 (139599259).
* L-Proline <=> Hydroxyproline. L-Proline + 2-Oxoglutarate + Oxygen <=> Hydroxyproline + Succinate + CO2 (R01252, EC 1.14.11.2). Catalysed by prolyl 4-hydroxylase: P4HA3 (139585278), P4HA1 (139595389), P4HA2 (139597650).
* Hydroxyproline <=> L-1-Pyrroline-3-hydroxy-5-carboxylate. Hydroxyproline + NAD+ <=> L-1-Pyrroline-3-hydroxy-5-carboxylate + NADH + H+ (R03291, EC 1.5.1.2). Catalysed by pyrroline-5-carboxylate reductase: PYCR3, PYCR1.
* Hydroxyproline <=> L-1-Pyrroline-3-hydroxy-5-carboxylate. Hydroxyproline + NADP+ <=> L-1-Pyrroline-3-hydroxy-5-carboxylate + NADPH + H+ (R03293, EC 1.5.1.2). Catalysed by pyrroline-5-carboxylate reductase: PYCR3, PYCR1.
* Hydroxyproline <=> L-1-Pyrroline-3-hydroxy-5-carboxylate. Hydroxyproline + Quinone <=> L-1-Pyrroline-3-hydroxy-5-carboxylate + Hydroquinone (R03295, EC 1.5.5.3). Catalysed by hydroxyproline dehydrogenase: 139586210.
* alpha-D-Ribose 1-phosphate <=> D-Ribose 5-phosphate (R01057, EC 5.4.2.2, 5.4.2.7). Catalysed by phosphoglucomutase: PGM1; phosphoglucomutase / phosphopentomutase: PGM2.
* UMP <=> UTP. UTP + H2O <=> UMP + Diphosphate (R00662, EC 3.6.1.9, 3.6.1.-). Catalysed by ectonucleotide pyrophosphatase/phosphodiesterase family member 1/3: ENPP1, ENPP3; putative bifunctional nucleoside triphosphate pyrophosphatase / methyltransferase: ASMTL.
* UMP <=> Uridine. UMP + H2O <=> Uridine + Orthophosphate (R00963, EC 3.1.3.5). Catalysed by 5'-nucleotidase: 139585182, 139590291, NT5C1B, NT5M, NT5C2, NT5C, NT5C1A; 5'-nucleotidase: NT5E.
* UMP <=> Uridine. UTP + Uridine <=> UDP + UMP (R00967). Catalysed by uridine kinase: 139584884, UCK2, UCKL1, UCK1.
* UMP <=> Uridine. GTP + Uridine <=> GDP + UMP (R00968, EC 2.7.1.48). Catalysed by uridine kinase: 139584884, UCK2, UCKL1, UCK1.
* UMP <=> Uridine. ITP + Uridine <=> IDP + UMP (R00970). Catalysed by uridine kinase: 139584884, UCK2, UCKL1, UCK1.
* UMP <=> Uridine. dGTP + Uridine <=> dGDP + UMP (R01880). Catalysed by uridine kinase: 139584884, UCK2, UCKL1, UCK1.
* UMP <=> Uridine. dTTP + Uridine <=> dTDP + UMP (R02097). Catalysed by uridine kinase: 139584884, UCK2, UCKL1, UCK1.
* UMP <=> Uridine. dCTP + Uridine <=> dCDP + UMP (R02327). Catalysed by uridine kinase: 139584884, UCK2, UCKL1, UCK1.
* UMP <=> Uridine. dUTP + Uridine <=> dUDP + UMP (R02332). Catalysed by uridine kinase: 139584884, UCK2, UCKL1, UCK1.
* Riboflavin <=> FMN. FMN + H2O <=> Riboflavin + Orthophosphate (R00548, EC 3.1.3.2). Catalysed by lysosomal acid phosphatase: ACP2 (139590195).
* FAD <=> FMN. FAD + H2O <=> AMP + FMN (R00160, EC 3.6.1.9). Catalysed by ectonucleotide pyrophosphatase/phosphodiesterase family member 1/3: ENPP1, ENPP3.
* Thiamin diphosphate <=> Thiamin monophosphate. Thiamin diphosphate + H2O <=> Thiamin monophosphate + Orthophosphate (R00615, EC 3.6.1.15). Catalysed by nucleoside-triphosphatase: NTPCR.
* Thiamin diphosphate <=> Thiamin triphosphate. Thiamin diphosphate + ADP <=> Thiamin triphosphate + AMP (R11319, EC 2.7.4.3). Catalysed by adenylate kinase: AK7, AK5, AK4, AK2, AK1, AK8.
* 1-Phosphatidyl-D-myo-inositol <=> Inositol 1-phosphate. 1-Phosphatidyl-D-myo-inositol + H2O <=> Inositol 1-phosphate + 1,2-Diacyl-sn-glycerol (R03332, EC 3.1.4.11, 4.6.1.13). Catalysed by phosphatidylinositol phospholipase C, gamma-1: 139587507, PLCG1; 1-phosphatidylinositol phosphodiesterase: 139594078; phosphatidylinositol phospholipase C, delta: PLCD1, PLCD4, PLCD3; phosphatidylinositol phospholipase C, beta: 139586835, PLCB2, PLCB4, PLCB1; phosphatidylinositol phospholipase C, gamma-2: PLCG2; phosphatidylinositol phospholipase C, epsilon: PLCE1; phosphatidylinositol phospholipase C, zeta: PLCZ1; phosphatidylinositol phospholipase C, eta: PLCH1, PLCH2.
* Inositol 1-phosphate <=> myo-Inositol. Inositol 1-phosphate + H2O <=> myo-Inositol + Orthophosphate (R01185, EC 3.1.3.25). Catalysed by myo-inositol-1(or 4)-monophosphatase: IMPA1, IMPA2.
* myo-Inositol + CDP-diacylglycerol <=> 1-Phosphatidyl-D-myo-inositol. CDP-diacylglycerol + myo-Inositol <=> CMP + 1-Phosphatidyl-D-myo-inositol (R01802, EC 2.7.8.11). Catalysed by CDP-diacylglycerol--inositol 3-phosphatidyltransferase: CDIPT (139586425).
* 1-Phosphatidyl-D-myo-inositol <=> 1-Phosphatidyl-1D-myo-inositol 3-phosphate. ATP + 1-Phosphatidyl-D-myo-inositol <=> ADP + 1-Phosphatidyl-1D-myo-inositol 3-phosphate (R03362, EC 2.7.1.137, 2.7.1.154). Catalysed by phosphatidylinositol 3-kinase: PIK3C3 (139589374); phosphatidylinositol-4-phosphate 3-kinase: PIK3C2G (139587678), PIK3C2A (139590343), PIK3C2B (139601194).
* 1-Phosphatidyl-D-myo-inositol <=> 1-Phosphatidyl-1D-myo-inositol 3-phosphate. 1-Phosphatidyl-1D-myo-inositol 3-phosphate + H2O <=> 1-Phosphatidyl-D-myo-inositol + Orthophosphate (R03363, EC 3.1.3.64, 3.1.3.67). Catalysed by myotubularin: MTM1 (139597315); phosphatidylinositol-3,4,5-trisphosphate 3-phosphatase and dual-specificity protein phosphatase PTEN: PTEN (139595436).
* 1-Phosphatidyl-D-myo-inositol <=> 1-Phosphatidyl-1D-myo-inositol 4-phosphate. 1-Phosphatidyl-1D-myo-inositol 4-phosphate + H2O <=> 1-Phosphatidyl-D-myo-inositol + Orthophosphate (R11680, EC 3.1.3.-). Catalysed by phosphatidylinositol 4-phosphatase: SACM1L (139591227); phosphatidylinositol 4-phosphatase: INPP5F (139599233).
* 1-Phosphatidyl-1D-myo-inositol 4-phosphate <=> 1-Phosphatidyl-D-myo-inositol 4,5-bisphosphate. 1-Phosphatidyl-D-myo-inositol 4,5-bisphosphate + H2O <=> 1-Phosphatidyl-1D-myo-inositol 4-phosphate + Orthophosphate (R04404, EC 3.1.3.36). Catalysed by inositol polyphosphate 5-phosphatase INPP5B/F: OCRL (139597461), INPP5B (139603040); inositol polyphosphate 5-phosphatase INPP5E: INPP5E (139603402); synaptojanin: SYNJ1 (139585280), SYNJ2 (139593585).
* 1-Phosphatidyl-1D-myo-inositol 4-phosphate <=> 1-Phosphatidyl-1D-myo-inositol 3,4-bisphosphate. ATP + 1-Phosphatidyl-1D-myo-inositol 4-phosphate <=> ADP + 1-Phosphatidyl-1D-myo-inositol 3,4-bisphosphate (R05795, EC 2.7.1.154). Catalysed by phosphatidylinositol-4-phosphate 3-kinase: PIK3C2G, PIK3C2A, PIK3C2B.
* 1-Phosphatidyl-1D-myo-inositol 3,4-bisphosphate <=> 1-Phosphatidyl-1D-myo-inositol 3-phosphate. 1-Phosphatidyl-1D-myo-inositol 3,4-bisphosphate + H2O <=> 1-Phosphatidyl-1D-myo-inositol 3-phosphate + Orthophosphate (R07299, EC 3.1.3.66). Catalysed by inositol polyphosphate-4-phosphatase: INPP4A, INPP4B.
* (GlcN)1 (Ino-P)1 <=> 6-(alpha-D-glucosaminyl)-1D-myo-inositol. G00144 + H2O <=> 6-(alpha-D-glucosaminyl)-1D-myo-inositol + Phosphatidate (R06623, EC 3.1.4.50). Catalysed by glycosylphosphatidylinositol phospholipase D: GPLD1 (139601618).
* (GlcN)1 (Ino(acyl)-P)1 (Man)3 (EtN)1 (P)1 <=> (GlcN)1 (Ino(acyl)-P)1 (Man)4 (EtN)1 (P)1. Dolichyl phosphate D-mannose + G00149 <=> Dolichyl phosphate + G00140 (R07129, EC 2.4.1.-). Catalysed by GPI mannosyltransferase 4: PIGZ (139594954).
* (GlcN)1 (Ino(acyl)-P)1 (Man)4 (EtN)1 (P)1 <=> (GlcN)1 (Ino(acyl)-P)1 (Man)4 (EtN)2 (P)2. Phosphatidylethanolamine + G00140 <=> 1,2-Diacyl-sn-glycerol + G00141 (R05923, EC 2.7.-.-). Catalysed by GPI ethanolamine phosphate transferase 2/3 subunit F: PIGF; GPI ethanolamine phosphate transferase 3 subunit O: PIGO.
* (GlcN)1 (Ino(acyl)-P)1 (Man)4 (EtN)2 (P)2 <=> (GlcN)1 (Ino(acyl)-P)1 (Man)4 (EtN)3 (P)3. Phosphatidylethanolamine + G00141 <=> 1,2-Diacyl-sn-glycerol + G00151 (R05924, EC 2.7.-.-). Catalysed by GPI ethanolamine phosphate transferase 2/3 subunit F: PIGF; ethanolamine phosphate transferase 2 subunit G: PIGG.
* 2-Polyprenyl-6-methoxyphenol <=> 2-Polyprenyl-6-methoxy-1,4-benzoquinone. 2-Polyprenyl-6-methoxyphenol + Oxygen <=> 2-Polyprenyl-6-methoxy-1,4-benzoquinone + H2O (R08773, EC 1.14.13.-). Catalysed by 4-hydroxy-3-polyprenylbenzoate 5-hydroxylase / 2-methoxy-6-polyprenylphenol 4-hydroxylase: COQ6.
* 2-Polyprenyl-6-methoxy-1,4-benzoquinone <=> 2-Polyprenyl-3-methyl-6-methoxy-1,4-benzoquinone. 2-Polyprenyl-6-methoxy-1,4-benzoquinone + S-Adenosyl-L-methionine <=> 2-Polyprenyl-3-methyl-6-methoxy-1,4-benzoquinone + S-Adenosyl-L-homocysteine (R08774). Catalysed by 2-methoxy-6-polyprenyl-1,4-benzoquinol methylase: COQ5.
* UDP-glucose <=> D-Glucose 1-phosphate. UDP-glucose + H2O <=> UMP + D-Glucose 1-phosphate (R00287, EC 3.6.1.9). Catalysed by ectonucleotide pyrophosphatase/phosphodiesterase family member 1/3: ENPP1, ENPP3.
* Sucrose <=> D-Glucose + D-Fructose. Sucrose + H2O <=> D-Fructose + D-Glucose (R00801, EC 3.2.1.20). Catalysed by alpha-glucosidase: 139587654; maltase-glucoamylase: SI; lysosomal alpha-glucosidase: 139598063, GAA (139601907); neutral alpha-glucosidase C: GANC (139590127).
* D-Glucose 1-phosphate <=> alpha-D-Glucose 1,6-bisphosphate. 3-Phospho-D-glyceroyl phosphate + D-Glucose 1-phosphate <=> 3-Phospho-D-glycerate + alpha-D-Glucose 1,6-bisphosphate (R01660, EC 2.7.1.106). Catalysed by glucose-1,6-bisphosphate synthase: PGM2L1 (139585254).
* Cellobiose <=> D-Glucose. Cellobiose + H2O <=> 2 D-Glucose (R00306, EC 3.2.1.21). Catalysed by beta-glucosidase: 139602934.
* Cellodextrin <=> Cellobiose. Cellodextrin + (n-2) H2O <=> (n-2) D-Glucose + Cellobiose (R02887, EC 3.2.1.21). Catalysed by beta-glucosidase: 139602934.
* beta-D-Glucoside <=> D-Glucose. beta-D-Glucoside + H2O <=> D-Glucose + ROH (R03527, EC 3.2.1.21). Catalysed by beta-glucosidase: 139602934.
* UDP-glucuronate <=> D-Glucuronate. UDP-glucuronate + H2O <=> UDP + D-Glucuronate (R08615, EC 2.4.1.17). Catalysed by glucuronosyltransferase: 139585362, 139585368, 139585370, 139585374, 139585375.
* D-Glucuronolactone <=> D-Glucarate. D-Glucuronolactone + NAD+ + 2 H2O <=> D-Glucarate + NADH + H+ (R02957, EC 1.2.1.3). Catalysed by aldehyde dehydrogenase (NAD+): ALDH16A1, ALDH2, 139599889, 139599890; aldehyde dehydrogenase family 9 member A1: ALDH9A1; aldehyde dehydrogenase family 7 member A1: ALDH7A1.
* L-Arabitol <=> L-Arabinose. L-Arabitol + NAD+ <=> L-Arabinose + NADH + H+ (R01758, EC 1.1.1.21). Catalysed by aldehyde reductase: 139587694.
* L-Arabitol <=> L-Arabinose. L-Arabitol + NADP+ <=> L-Arabinose + NADPH + H+ (R01759, EC 1.1.1.21). Catalysed by aldehyde reductase: 139587694.
* (GlcNAc)3 (Man)3 (Asn)1 <=> (GlcNAc)3 (LFuc)1 (Man)3 (Asn)1. GDP-L-fucose + G00014 <=> GDP + G10770 (R09319, EC 2.4.1.68). Catalysed by glycoprotein 6-alpha-L-fucosyltransferase: FUT8.
* (Gal)1 (GlcNAc)3 (LFuc)1 (Man)3 (Asn)1 <=> (Gal)1 (GlcNAc)2 (LFuc)1 (Man)3 (Asn)1. G13057 + H2O <=> N-Acetyl-D-glucosamine + G13058 (R09323, EC 3.2.1.52). Catalysed by hexosaminidase: 139598418, HEXD (139602650).
* Indole-3-acetaldehyde <=> Indole-3-acetate. Indole-3-acetaldehyde + NAD+ + H2O <=> Indole-3-acetate + NADH + H+ (R02678, EC 1.2.1.3). Catalysed by aldehyde dehydrogenase (NAD+): ALDH16A1, ALDH2, 139599889, 139599890; aldehyde dehydrogenase family 9 member A1: ALDH9A1; aldehyde dehydrogenase family 7 member A1: ALDH7A1.
* L-Tryptophan <=> Indolepyruvate. L-Tryptophan + H2O + Oxygen <=> Indolepyruvate + Ammonia + Hydrogen peroxide (R00677, EC 1.4.3.2). Catalysed by L-amino-acid oxidase: IL4I1.
* L-Formylkynurenine <=> Formylanthranilate. L-Formylkynurenine + H2O <=> Formylanthranilate + L-Alanine (R03936, EC 3.7.1.3). Catalysed by kynureninase: KYNU.
* Formylanthranilate <=> Anthranilate. Formylanthranilate + H2O <=> Formate + Anthranilate (R00988, EC 3.5.1.9). Catalysed by arylformamidase: AFMID.
* Anthranilate <=> L-Kynurenine. L-Kynurenine + H2O <=> Anthranilate + L-Alanine (R00987, EC 3.7.1.3). Catalysed by kynureninase: KYNU.
* L-Kynurenine <=> 4-(2-Aminophenyl)-2,4-dioxobutanoate. L-Kynurenine + 2-Oxoglutarate <=> 4-(2-Aminophenyl)-2,4-dioxobutanoate + L-Glutamate (R01956, EC 2.6.1.7). Catalysed by kynurenine---oxoglutarate transaminase / cysteine-S-conjugate beta-lyase / glutamine---phenylpyruvate transaminase: KYAT3, KYAT1; kynurenine/2-aminoadipate aminotransferase: AADAT.
* 3-Hydroxyanthranilate <=> Cinnavalininate. 2 3-Hydroxyanthranilate + 4 Oxygen <=> Cinnavalininate + 2 Superoxide + 2 Hydrogen peroxide + 2 H+ (R02670, EC 1.11.1.6). Catalysed by catalase: CAT.
* Nicotinate D-ribonucleotide <=> Nicotinate. Nicotinate D-ribonucleotide + Diphosphate + ADP + Orthophosphate <=> Nicotinate + 5-Phospho-alpha-D-ribose 1-diphosphate + ATP + H2O + H+ (R01724, EC 6.3.4.21). Catalysed by nicotinate phosphoribosyltransferase: NAPRT (139587510).
* 1-Methylnicotinamide <=> N1-Methyl-4-pyridone-5-carboxamide. 1-Methylnicotinamide + Oxygen + H2O <=> N1-Methyl-4-pyridone-5-carboxamide + Hydrogen peroxide + H+ (R04085, EC 1.2.3.1). Catalysed by aldehyde oxidase: AOX1.
* 1-Methylnicotinamide <=> N1-Methyl-2-pyridone-5-carboxamide. 1-Methylnicotinamide + Oxygen + H2O <=> N1-Methyl-2-pyridone-5-carboxamide + Hydrogen peroxide + H+ (R08408, EC 1.2.3.1). Catalysed by aldehyde oxidase: AOX1.
* Nicotinate D-ribonucleotide <=> Deamino-NAD+. Deamino-NAD+ + H2O <=> AMP + Nicotinate D-ribonucleotide (R03004, EC 3.6.1.22, 3.6.1.9). Catalysed by ectonucleotide pyrophosphatase/phosphodiesterase family member 1/3: ENPP1, ENPP3; NAD+ diphosphatase: NUDT13 (139595396), NUDT12 (139600511).
* Nicotinate D-ribonucleotide <=> Nicotinate D-ribonucleoside. Nicotinate D-ribonucleotide + H2O <=> Nicotinate D-ribonucleoside + Orthophosphate (R03346, EC 3.1.3.5). Catalysed by 5'-nucleotidase: 139585182, 139590291, NT5C1B, NT5M, NT5C2, NT5C, NT5C1A; 5'-nucleotidase: NT5E.
* Nicotinate D-ribonucleoside <=> Nicotinate. Nicotinate D-ribonucleoside + Orthophosphate <=> Nicotinate + alpha-D-Ribose 1-phosphate + H+ (R02295, EC 2.4.2.1). Catalysed by purine-nucleoside phosphorylase: PNP, 139596123.
* Nicotinate D-ribonucleotide <=> Nicotinate D-ribonucleoside. Nicotinate D-ribonucleotide + ADP <=> Nicotinate D-ribonucleoside + ATP (R03347, EC 2.7.1.173). Catalysed by nicotinamide/nicotinate riboside kinase: 139596850, NMRK1 (139600439), NMRK2 (139602389).
* NAD+ <=> Nicotinamide. NAD+ + H2O <=> Nicotinamide + ADP-ribose (R00102, EC 3.2.2.6). Catalysed by ADP-ribosyl cyclase 1: 139599758; ADP-ribosyl cyclase 2: BST1 (139599751); NAD(+) hydrolase SARM1: SARM1 (139600053).
* NAD+ <=> NADP+. ATP + NAD+ <=> ADP + NADP+ (R00104, EC 2.7.1.23). Catalysed by NAD+ kinase: NADK2 (139589273), NADK (139600520).
* NAD+ <=> Nicotinamide. NAD+ + Histone N6-acetyl-L-lysine + H2O <=> Nicotinamide + Histone-L-lysine + O-Acetyl-ADP-ribose + H+ (R10633, EC 2.3.1.286). Catalysed by NAD-dependent protein deacetylase sirtuin 1: SIRT1 (139595338); NAD-dependent protein deacetylase sirtuin 3: SIRT3 (139590488); NAD-dependent protein deacetylase/lipoamidase sirtuin 4: SIRT4 (139598754); NAD-dependent protein deacetylase sirtuin 5: SIRT5 (139601904); NAD-dependent protein deacetylase sirtuin 6: SIRT6 (139602225); NAD-dependent protein deacetylase sirtuin 7: SIRT7 (139602047).
* NAD+ <=> Nicotinamide. NAD+ + Protein N6-acetyl-L-lysine + H2O <=> Nicotinamide + Protein lysine + O-Acetyl-ADP-ribose + H+ (R10634, EC 2.3.1.286). Catalysed by NAD-dependent protein deacetylase sirtuin 1: SIRT1; NAD-dependent protein deacetylase sirtuin 3: SIRT3; NAD-dependent protein deacetylase/lipoamidase sirtuin 4: SIRT4; NAD-dependent protein deacetylase sirtuin 5: SIRT5; NAD-dependent protein deacetylase sirtuin 6: SIRT6; NAD-dependent protein deacetylase sirtuin 7: SIRT7.
* NAD+ <=> NADP+. NADPH + NAD+ + H+ <=> NADP+ + NADH + H+ (R13176, EC 7.1.1.1). Catalysed by proton-translocating NAD(P)+ transhydrogenase: NNT (139589233).
* dGDP <=> dGTP. dGTP + Pyruvate <=> dGDP + Phosphoenolpyruvate (R01858, EC 2.7.1.40). Catalysed by pyruvate kinase: PKM.
* dGDP <=> dGMP. ATP + dGMP <=> ADP + dGDP (R02090, EC 2.7.4.8). Catalysed by guanylate kinase: GUK1.
* dCDP <=> dCMP. ATP + dCMP <=> ADP + dCDP (R01665, EC 2.7.4.14). Catalysed by UMP-CMP kinase: CMPK1.
* Links Enzyme N6-(lipoyl)lysine + 4-Methyl-2-oxopentanoate and [Dihydrolipoyllysine-residue (2-methylpropanoyl)transferase] S-(3-methylbutanoyl)dihydrolipoyllysine. 4-Methyl-2-oxopentanoate + Enzyme N6-(lipoyl)lysine <=> [Dihydrolipoyllysine-residue (2-methylpropanoyl)transferase] S-(3-methylbutanoyl)dihydrolipoyllysine + CO2 (R01702, EC 1.2.4.4). Catalysed by 2-oxoisovalerate dehydrogenase E1 component subunit alpha: BCKDHA; 2-oxoisovalerate dehydrogenase E1 component subunit beta: BCKDHB.
